# Fatty acid degradation - Bacillus thuringiensis BMB171
KEGG pathway btb00071
Organism: Bacillus thuringiensis BMB171 (Prokaryotes > Bacteria > Bacilli > Bacillus)
Projected from a reference pathway through KEGG orthologs, so not all of it need apply to this organism.
Class: Metabolism > Lipid metabolism

beta-Oxidation (module M00087, partly present):
1. Palmitoyl-CoA => trans-Hexadec-2-enoyl-CoA. Reaction R01279. No gene is listed for this step.
2. trans-Hexadec-2-enoyl-CoA <=> (S)-3-Hydroxyhexadecanoyl-CoA. (S)-3-Hydroxyhexadecanoyl-CoA <=> trans-Hexadec-2-enoyl-CoA + H2O (R04738, EC 4.2.1.17). Catalysed by enoyl-CoA hydratase: BMB171_C4170.
3. (S)-3-Hydroxyhexadecanoyl-CoA <=> 3-Oxopalmitoyl-CoA. (S)-3-Hydroxyhexadecanoyl-CoA + NAD+ <=> 3-Oxopalmitoyl-CoA + NADH + H+ (R04737, EC 1.1.1.35). Catalysed by 3-hydroxyacyl-CoA dehydrogenase: BMB171_C4613.
4. 3-Oxopalmitoyl-CoA <=> Tetradecanoyl-CoA + Acetyl-CoA. Tetradecanoyl-CoA + Acetyl-CoA <=> CoA + 3-Oxopalmitoyl-CoA (R03991, EC 2.3.1.16). Catalysed by acetyl-CoA acyltransferase: BMB171_C4612.
5. Tetradecanoyl-CoA => trans-Tetradec-2-enoyl-CoA. Reaction R03990. No gene is listed for this step.
6. trans-Tetradec-2-enoyl-CoA <=> (S)-3-Hydroxytetradecanoyl-CoA. (S)-3-Hydroxytetradecanoyl-CoA <=> trans-Tetradec-2-enoyl-CoA + H2O (R04740, EC 4.2.1.17). Catalysed by enoyl-CoA hydratase: BMB171_C4170.
7. (S)-3-Hydroxytetradecanoyl-CoA <=> 3-Oxotetradecanoyl-CoA. (S)-3-Hydroxytetradecanoyl-CoA + NAD+ <=> 3-Oxotetradecanoyl-CoA + NADH (R04739, EC 1.1.1.35). Catalysed by 3-hydroxyacyl-CoA dehydrogenase: BMB171_C4613.
8. 3-Oxotetradecanoyl-CoA <=> Lauroyl-CoA + Acetyl-CoA. Lauroyl-CoA + Acetyl-CoA <=> CoA + 3-Oxotetradecanoyl-CoA (R03858, EC 2.3.1.16). Catalysed by acetyl-CoA acyltransferase: BMB171_C4612.
9. Lauroyl-CoA => 2-trans-Dodecenoyl-CoA. Reaction R03857. No gene is listed for this step.
10. 2-trans-Dodecenoyl-CoA <=> (S)-3-Hydroxydodecanoyl-CoA. (S)-3-Hydroxydodecanoyl-CoA <=> 2-trans-Dodecenoyl-CoA + H2O (R04170, EC 4.2.1.17). Catalysed by enoyl-CoA hydratase: BMB171_C4170.
11. (S)-3-Hydroxydodecanoyl-CoA <=> 3-Oxododecanoyl-CoA. (S)-3-Hydroxydodecanoyl-CoA + NAD+ <=> 3-Oxododecanoyl-CoA + NADH + H+ (R04741, EC 1.1.1.35). Catalysed by 3-hydroxyacyl-CoA dehydrogenase: BMB171_C4613.
12. 3-Oxododecanoyl-CoA <=> Decanoyl-CoA + Acetyl-CoA. Decanoyl-CoA + Acetyl-CoA <=> CoA + 3-Oxododecanoyl-CoA (R04742, EC 2.3.1.16). Catalysed by acetyl-CoA acyltransferase: BMB171_C4612.
13. Decanoyl-CoA => trans-Dec-2-enoyl-CoA. Reaction R04754. No gene is listed for this step.
14. trans-Dec-2-enoyl-CoA <=> (S)-Hydroxydecanoyl-CoA. (S)-Hydroxydecanoyl-CoA <=> trans-Dec-2-enoyl-CoA + H2O (R04744, EC 4.2.1.17). Catalysed by enoyl-CoA hydratase: BMB171_C4170.
15. (S)-Hydroxydecanoyl-CoA <=> 3-Oxodecanoyl-CoA. (S)-Hydroxydecanoyl-CoA + NAD+ <=> 3-Oxodecanoyl-CoA + NADH + H+ (R04743, EC 1.1.1.35). Catalysed by 3-hydroxyacyl-CoA dehydrogenase: BMB171_C4613.
16. 3-Oxodecanoyl-CoA <=> Octanoyl-CoA + Acetyl-CoA. Octanoyl-CoA + Acetyl-CoA <=> CoA + 3-Oxodecanoyl-CoA (R03778, EC 2.3.1.16). Catalysed by acetyl-CoA acyltransferase: BMB171_C4612.
17. Octanoyl-CoA => trans-Oct-2-enoyl-CoA. Reaction R03777. No gene is listed for this step.
18. trans-Oct-2-enoyl-CoA <=> (S)-3-Hydroxyoctanoyl-CoA. (S)-3-Hydroxyoctanoyl-CoA <=> trans-Oct-2-enoyl-CoA + H2O (R04746, EC 4.2.1.17). Catalysed by enoyl-CoA hydratase: BMB171_C4170.
19. (S)-3-Hydroxyoctanoyl-CoA <=> 3-Oxooctanoyl-CoA. (S)-3-Hydroxyoctanoyl-CoA + NAD+ <=> 3-Oxooctanoyl-CoA + NADH + H+ (R04745, EC 1.1.1.35). Catalysed by 3-hydroxyacyl-CoA dehydrogenase: BMB171_C4613.
20. 3-Oxooctanoyl-CoA <=> Hexanoyl-CoA + Acetyl-CoA. Hexanoyl-CoA + Acetyl-CoA <=> CoA + 3-Oxooctanoyl-CoA (R04747, EC 2.3.1.16). Catalysed by acetyl-CoA acyltransferase: BMB171_C4612.
21. Hexanoyl-CoA => trans-Hex-2-enoyl-CoA. Hexanoyl-CoA + FAD <=> trans-Hex-2-enoyl-CoA + FADH2 (R04751, EC 1.3.8.1). Catalysed by butyryl-CoA dehydrogenase: BMB171_C4937.
22. trans-Hex-2-enoyl-CoA <=> (S)-Hydroxyhexanoyl-CoA. Reaction R04749. No gene is listed for this step.
23. (S)-Hydroxyhexanoyl-CoA <=> 3-Oxohexanoyl-CoA. (S)-Hydroxyhexanoyl-CoA + NAD+ <=> 3-Oxohexanoyl-CoA + NADH + H+ (R04748, EC 1.1.1.35). Catalysed by 3-hydroxyacyl-CoA dehydrogenase: BMB171_C4613.
24. 3-Oxohexanoyl-CoA <=> Butanoyl-CoA + Acetyl-CoA. Acetyl-CoA + Butanoyl-CoA <=> CoA + 3-Oxohexanoyl-CoA (R01177, EC 2.3.1.16, 2.3.1.9). Catalysed by acetyl-CoA C-acetyltransferase: BMB171_C3300, BMB171_C3687, BMB171_C4940; acetyl-CoA acyltransferase: BMB171_C4612.
25. Butanoyl-CoA => Crotonoyl-CoA. Butanoyl-CoA + FAD <=> FADH2 + Crotonoyl-CoA (R01175, EC 1.3.8.1). Catalysed by butyryl-CoA dehydrogenase: BMB171_C4937.
26. Crotonoyl-CoA <=> (S)-3-Hydroxybutanoyl-CoA. (S)-3-Hydroxybutanoyl-CoA <=> Crotonoyl-CoA + H2O (R03026, EC 4.2.1.17). Catalysed by enoyl-CoA hydratase: BMB171_C4170.
27. (S)-3-Hydroxybutanoyl-CoA <=> Acetoacetyl-CoA. (S)-3-Hydroxybutanoyl-CoA + NAD+ <=> Acetoacetyl-CoA + NADH + H+ (R01975, EC 1.1.1.35). Catalysed by 3-hydroxyacyl-CoA dehydrogenase: BMB171_C4613.
28. Acetoacetyl-CoA <=> Acetyl-CoA. 2 Acetyl-CoA <=> CoA + Acetoacetyl-CoA (R00238, EC 2.3.1.16, 2.3.1.9). Catalysed by acetyl-CoA C-acetyltransferase: BMB171_C3300, BMB171_C3687, BMB171_C4940; acetyl-CoA acyltransferase: BMB171_C4612.

Further reactions:
- Hexadecanoic acid <=> Palmitoyl-CoA. ATP + Hexadecanoic acid + CoA <=> AMP + Palmitoyl-CoA + Diphosphate (R01280, EC 6.2.1.3). Catalysed by long-chain-fatty-acid---CoA ligase: BMB171_C0962, fadD (BMB171_C4172), BMB171_P0165.
- Primary alcohol <=> Aldehyde. Primary alcohol + NAD+ <=> Aldehyde + NADH + H+ (R00623, EC 1.1.1.1). Catalysed by S-(hydroxymethyl)glutathione dehydrogenase / alcohol dehydrogenase: BMB171_C2803, BMB171_P0008; acetaldehyde dehydrogenase / alcohol dehydrogenase: BMB171_C4032; alcohol dehydrogenase, propanol-preferring: BMB171_C1997.
- Aldehyde <=> Fatty acid. Aldehyde + NAD+ + H2O <=> Fatty acid + NADH + H+ (R00631, EC 1.2.1.3). Catalysed by aldehyde dehydrogenase (NAD+): BMB171_C1129, BMB171_C2534, dhaS (BMB171_C3229), BMB171_P0163.
- Fatty acid => alpha-Hydroxy fatty acid. [Reduced NADPH---hemoprotein reductase] + Fatty acid + Oxygen <=> alpha-Hydroxy fatty acid + [Oxidized NADPH---hemoprotein reductase] + H2O (R04121, EC 1.14.14.1). Catalysed by cytochrome P450 / NADPH-cytochrome P450 reductase: cypD (BMB171_C2898).

Compounds on the reference map, across all species:
CoA; Acetyl-CoA; Aldehyde; Butanoyl-CoA; Palmitoyl-CoA; Fatty acid; Primary alcohol; Acyl-carrier protein; Hexadecanoic acid; Acetoacetyl-CoA; Reduced rubredoxin; Oxidized rubredoxin; Glutarate; Hexadecanal; Glutaryl-CoA; Long-chain fatty acid; 1-Hexadecanol; Crotonoyl-CoA; (S)-3-Hydroxybutanoyl-CoA; Alkane; Lauroyl-CoA; Octanoyl-CoA; Tetradecanoyl-CoA; L-Palmitoylcarnitine; 2-trans-Dodecenoyl-CoA; omega-Hydroxy fatty acid; (R)-3-Hydroxybutanoyl-CoA; alpha-Hydroxy fatty acid; (S)-3-Hydroxyhexadecanoyl-CoA; 3-Oxopalmitoyl-CoA; (S)-3-Hydroxytetradecanoyl-CoA; 3-Oxotetradecanoyl-CoA; (S)-3-Hydroxydodecanoyl-CoA; 3-Oxododecanoyl-CoA; (S)-Hydroxydecanoyl-CoA; 3-Oxodecanoyl-CoA; (S)-3-Hydroxyoctanoyl-CoA; 3-Oxooctanoyl-CoA; (S)-Hydroxyhexanoyl-CoA; 3-Oxohexanoyl-CoA; Hexanoyl-CoA; trans-Hex-2-enoyl-CoA; trans-Hexadec-2-enoyl-CoA; trans-Tetradec-2-enoyl-CoA; Decanoyl-CoA; trans-Dec-2-enoyl-CoA; trans-Oct-2-enoyl-CoA; trans,cis-Lauro-2,6-dienoyl-CoA; cis,cis-3,6-Dodecadienoyl-CoA; Long-chain acyl-[acyl-carrier protein]

Modules complete in this genome:
- beta-Oxidation, acyl-CoA synthesis (M00086)

Related pathways:
- Citrate cycle (TCA cycle); Fatty acid biosynthesis; Glycerolipid metabolism; Glyoxylate and dicarboxylate metabolism; Butanoate metabolism
